1408268.58 (emmamglass/PATHGENN): phytyl diphosphate biosynthesis
Organism: Corynebacterium ulcerans FRC58
3 reactions and 1 gene.
The model file names no subsystems; reactions are grouped by the subsystem or pathway that their identifiers have in BiGG, VMH, KEGG or MetaCyc, so a group may be only a fragment of its pathway.
Identifiers like blag:BLTE_02000 are KEGG genes, often of other species, which seem to stand in for this genome's matching genes.

reaction | equation | compartment | EC | gene rule | PMID
rxn24354_c: RXN-7658 | NADPH + H+ + Geranylgeranyl diphosphate ⇌ Dihydrogeranylgeranyl diphosphate + NADP | cytosol | 1.3.1.- | blag:BLTE_02000 | -
rxn24355_c: RXN-7659 | NADPH + H+ + Dihydrogeranylgeranyl diphosphate ⇌ NADP + Tetrahydrogeranylgeranyl diphosphate | cytosol | 1.3.1.- | blag:BLTE_02000 | -
rxn24356_c: RXN-7660 | Tetrahydrogeranylgeranyl diphosphate + NADPH + H+ ⇌ Phytyl diphosphate + NADP | cytosol | 1.3.1.- | blag:BLTE_02000 | -